One subsystem of KBase model GCF_000739085.1, a genome-scale metabolic model of Amycolatopsis methanolica 239: 13 reactions and 13 genes.
The model file names no subsystems; reactions are grouped by the subsystem or pathway that their identifiers have in BiGG, VMH, KEGG or MetaCyc, so a group may be only a fragment of its pathway.

1. dimethyallyl diphosphate:NADP+ oxidoreductase, EC 1.17.1.2
   NADPH + H+ + 1-Hydroxy-2-methyl-2-butenyl 4-diphosphate => H2O + NADP + DMAPP  (cytosol)
   Genes: AMETH_RS20410 and AMETH_RS29285

2. Isopentenyl-diphosphate delta3-delta2-isomerase, EC 5.3.3.2
   Isopentenyldiphosphate <=> DMAPP  (cytosol)
   Genes: AMETH_RS07850 and AMETH_RS30540

3. Dimethylallyl-diphosphate:isopentenyl-diphosphate, EC 2.5.1.1
   Isopentenyldiphosphate + DMAPP => PPi + H+ + Geranyldiphosphate  (cytosol)
   Genes: AMETH_RS25330 and AMETH_RS20420

4. Geranyl-diphosphate:isopentenyl-diphosphate geranyltrans-transferase, EC 2.5.1.10
   Isopentenyldiphosphate + Geranyldiphosphate => PPi + H+ + Farnesyldiphosphate  (cytosol)
   Genes: AMETH_RS02480 or (AMETH_RS25330 and AMETH_RS20420)

5. trans,trans-Farnesyl-diphosphate:isopentenyl-diphosphate farnesyltranstransferase, EC 2.5.1.29
   Isopentenyldiphosphate + Farnesyldiphosphate => PPi + H+ + Geranylgeranyl diphosphate  (cytosol)
   Genes: AMETH_RS02480 or AMETH_RS25330 or AMETH_RS26460

6. Undecaprenyl diphosphate synthase, EC 2.5.1.31
   8 Isopentenyldiphosphate + Farnesyldiphosphate => 8 PPi + 8 H+ + Bactoprenyl diphosphate  (cytosol)

7. 1-Deoxy-D-xylulose-5-phosphate isomeroreductase, EC 1.1.1.267
   NADP + 2-C-methyl-D-erythritol4-phosphate <=> NADPH + H+ + 1-deoxy-D-xylulose5-phosphate  (cytosol)
   Genes: AMETH_RS08275

8. 1-hydroxy-2-methyl-2-(E)-butenyl 4-diphosphate reductase (dmpp), EC 1.17.1.2
   NADH + H+ + 1-Hydroxy-2-methyl-2-butenyl 4-diphosphate => H2O + NAD + DMAPP  (cytosol)
   Genes: AMETH_RS20410 and AMETH_RS29285

9. isopentenyl-diphosphate:NAD+ oxidoreductase, EC 1.17.1.2
   NADH + H+ + 1-Hydroxy-2-methyl-2-butenyl 4-diphosphate => H2O + NAD + Isopentenyldiphosphate  (cytosol)
   Genes: AMETH_RS20410 and AMETH_RS29285

10. CTP: 2-C-Methyl-D-erythritol 4-phosphate cytidylyltransferase, EC 2.7.7.60
   CTP + 2-C-methyl-D-erythritol4-phosphate <=> PPi + 4--cytidine5-diphospho-2-C-methyl-D-erythritol  (cytosol)
   Genes: AMETH_RS11870 and AMETH_RS32580

11. ATP:4-(Cytidine 5'-diphospho)-2-C-methyl-D-erythritol 2-phosphotransferase, EC 2.7.1.148
   ATP + 4--cytidine5-diphospho-2-C-methyl-D-erythritol <=> ADP + H+ + 2-phospho-4--cytidine5-diphospho-2-C-methyl-D-erythritol  (cytosol)
   Genes: AMETH_RS29950

12. 2-Phospho-4-(cytidine 5'-diphospho)-2-C-methyl-D-erythritol CMP-lyase (cyclizing), EC 4.6.1.12
   2-phospho-4--cytidine5-diphospho-2-C-methyl-D-erythritol <=> CMP + 2-C-methyl-D-erythritol2-4-cyclodiphosphate  (cytosol)
   Genes: AMETH_RS32585

13. isopentenyl-diphosphate:NAD(P)+ oxidoreductase, EC 1.17.1.2
   NADPH + H+ + 1-Hydroxy-2-methyl-2-butenyl 4-diphosphate => H2O + NADP + Isopentenyldiphosphate  (cytosol)
   Genes: AMETH_RS20410 and AMETH_RS29285

Genes: AMETH_RS20410, AMETH_RS29285, AMETH_RS02480, AMETH_RS25330, AMETH_RS26460, AMETH_RS08275, AMETH_RS07850, AMETH_RS30540, AMETH_RS32585, AMETH_RS29950, AMETH_RS11870, AMETH_RS32580, AMETH_RS20420

Subsystem: Terpenoid backbone biosynthesis